One subsystem of KBase model GCF_000024765.1, a genome-scale metabolic model of Halothiobacillus neapolitanus c2: 4 reactions and 4 genes.
The model file names no subsystems; reactions are grouped by the subsystem or pathway that their identifiers have in BiGG, VMH, KEGG or MetaCyc, so a group may be only a fragment of its pathway.

- 3 NADH + 5 H+ + Nitrite -> 2 H2O + 3 NAD + NH3 in the cytosol. ammonium-hydroxide:NADP+ oxidoreductase (EC 1.6.6.-, 1.7.1.15, 1.7.1.4), encoded by HNEAP_RS05585 and HNEAP_RS05590 and HNEAP_RS05595.
- 3 NADPH + 5 H+ + Nitrite -> 2 H2O + 3 NADP + NH3 in the cytosol. Nitrite reductase (NAD(P)H) (EC 1.7.1.4), encoded by HNEAP_RS05595 or HNEAP_RS05590.
- H+ + H2CO3 + Cyanate <-> CO2 + Carbamate in the cytosol. Cyanate C-N-lyase (EC 4.2.1.104), encoded by HNEAP_RS11040.
- 2 H+ + Carbamate <-> CO2 + NH3 in the cytosol. carbamate hydro-lyase (EC 3.5.1.110, 4.2.1.104), encoded by HNEAP_RS11040.

Subsystem: Nitrogen metabolism